1-Acyl-sn-glycero-3-phosphoethanolamine (N-C16:0) metabolism (SMP0711806)

Organism: Microbacterium testaceum StLB037
Category: Metabolite Pathway / Metabolic
Propagated by homology from SMP0653487

Description
The metabolism of 1-Acyl-sn-glycero-3-phosphoethanolamine compounds represents a tightly coordinated sequence of biosynthetic and degradative processes that connect lipid metabolism with central carbon pathways such as glycolysis. The pathway typically begins with the formation of glycerol 3-phosphate, generated through the NADPH-dependent reduction of dihydroxyacetone phosphate (DHAP) by glycerol-3-phosphate dehydrogenase, linking the lipid pathway to glycolytic intermediates. This glycerol 3-phosphate then serves as a foundational scaffold for phospholipid biosynthesis. In the first acylation step, glycerol-3-phosphate acyltransferase transfers an acyl group from a corresponding acyl-CoA (such as lauroyl-, myristoyl-, or palmitoyl-CoA) to the sn-1 position, producing a lysophosphatidic acid (LysoPA) species. A second acyl chain, typically unsaturated, is added at the sn-2 position by 1-acylglycerol-3-phosphate O-acyltransferase, forming a fully acylated phosphatidic acid (PA). This PA is then activated by CDP-diglyceride synthetase using cytidine triphosphate (CTP) to yield CDP-diacylglycerol (CDP-DG), a key intermediate in the biosynthesis of phospholipids. Through the action of phosphatidylserine synthase, L-serine is incorporated to form phosphatidylserine (PS), which is subsequently decarboxylated by phosphatidylserine decarboxylase to produce phosphatidylethanolamine (PE). This PE can then undergo N-acylation of its ethanolamine headgroup, catalyzed by phospholipase A1, which transfers an additional acyl group (often saturated) from an acyl-CoA to form 1-Acyl-sn-glycero-3-phosphoethanolamine (N-acyl-PE). At this point, the N-acyl-PE molecule may function as a membrane-associated signaling or structural lipid. However, it can also be routed back into central metabolism. Glycerophosphoryl diester phosphodiesterase hydrolyzes the compound to yield 1-acyl-sn-glycerol 3-phosphate, ethanolamine, and a proton. The liberated ethanolamine is further catabolized by ethanolamine ammonia-lyase, which converts it into acetaldehyde and ammonia. Acetaldehyde is then oxidized by acetaldehyde dehydrogenase in the presence of NAD⁺ and Coenzyme A to form acetyl-CoA, a core metabolic intermediate that feeds directly into the TCA cycle or glycolysis via the acetyl-CoA.